Organism: Saccharomyces cerevisiae
Category: Metabolite Pathway / Metabolic

## Steps
1. Hydrogen Ion + Glycerone phosphate + NADPH => NADP + Glycerol 3-phosphate
2. (2E)-Hexadecenoyl-CoA + Glycerol 3-phosphate => Coenzyme A + 1-palmitoylglycerol 3-phosphate; enzyme: Glycerol-3-phosphate O-acyltransferase (GPT2, SCT1)
3. Palmityl-CoA + 1-palmitoylglycerol 3-phosphate => Coenzyme A + PA(14:1(9Z)/16:1(9Z)); enzyme: oleoyl-CoA: lysophosphatidate acyltransferase (LOA1, ALE1, TGL4, SLC1, TGL5)
4. Transport: PA(14:1(9Z)/16:1(9Z)) [Mitochondrial Outer Membrane] => PA(14:1(9Z)/16:1(9Z)) [Inner Membrane]; transporter: Ups1/Mdm35p heterodimer (UPS1, MDM35)
5. Transport: PA(14:1(9Z)/16:1(9Z)) [Endoplasmic Reticulum] => PA(14:1(9Z)/16:1(9Z)) [Mitochondrial Outer Membrane]; transporter: ERMES COMPLEX (MMM1, MDM12, MDM10, MDM34)
6. PA(14:1(9Z)/16:1(9Z)) + Cytidine triphosphate + Hydrogen Ion => CDP-DG(14:1(9Z)/16:1(9Z)) + Pyrophosphate; enzyme: Phosphatidate cytidylyltransferase (CDS1, TAM41); EC 2.7.7.41
7. CDP-DG(14:1(9Z)/16:1(9Z)) + Glycerol 3-phosphate => PGP(14:1(9Z)/16:1(9Z)) + Cytidine monophosphate + Hydrogen Ion; enzyme: CDP-diacylglycerol--glycerol-3-phosphate 3-phosphatidyltransferase (PGS1); EC 2.7.8.5
8. PGP(14:1(9Z)/16:1(9Z)) + Water => PG(14:1(9Z)/16:1(9Z)) + Phosphate; enzyme: Phosphatidylglycerophosphatase GEP4, mitochondrial (GEP4); EC 3.1.3.27
9. PG(14:1(9Z)/16:1(9Z)) + CDP-DG(20:1(13Z)/20:1(11Z)) => Cytidine monophosphate + Hydrogen Ion + CL(14:1(9Z)/16:1(9Z)/20:1(13Z)/20:1(11Z)); enzyme: Cardiolipin synthase (CMP-forming) (CRD1); EC 2.7.8.41
10. CL(14:1(9Z)/16:1(9Z)/20:1(13Z)/20:1(11Z)) => CL(14:1(9Z)/16:1(9Z)/20:1(13Z)/20:1(11Z)) (the change is not specified)
11. CL(14:1(9Z)/16:1(9Z)/20:1(13Z)/20:1(11Z)) => 1-MLCL(0:0/16:0/16:0/16:0); enzyme: lipase Cldp1 (CENPK1137D_3078)
12. 1-MLCL(0:0/16:0/16:0/16:0) => 2-MLCL(16:0/16:0/16:0/0:0)
13. 2-MLCL(16:0/16:0/16:0/0:0) => 2-MLCL(16:0/16:0/16:0/0:0) (the change is not specified)
14. 2-MLCL(16:0/16:0/16:0/0:0) => CL(14:1(9Z)/16:1(9Z)/20:1(13Z)/20:1(11Z)); enzyme: transacylase Taz1p (CENPK1137D_1833)

## Proteins
Glycerol-3-phosphate O-acyltransferase 2 (GPT2, P36148); Glycerol-3-phosphate O-acyltransferase 1 (SCT1, P32784); acyl-CoA:lyso-phospholipid acyltransferase (ALE1, Q08548); Probable 1-acyl-sn-glycerol-3-phosphate acyltransferase (SLC1, P33333); Lipase 4 (TGL4, P36165); Lysophosphatidic acid:oleoyl-CoA acyltransferase 1 (LOA1, Q06508); Lipase 5 (TGL5, Q12043); CDP-diacylglycerol--glycerol-3-phosphate 3-phosphatidyltransferase (PGS1, P25578); Phosphatidate cytidylyltransferase, mitochondrial (TAM41, P53230); Phosphatidylglycerophosphatase GEP4, mitochondrial (GEP4, P38812); Protein UPS1, mitochondrial (UPS1, Q05776); Mitochondrial distribution and morphology protein 34 (MDM34, P53083); Phosphatidate cytidylyltransferase (CDS1, P38221); Mitochondrial distribution and morphology protein 35 (MDM35, O60200); Maintenance of mitochondrial morphology protein 1 (MMM1, P41800); Mitochondrial distribution and morphology protein 10 (MDM10, P18409); Mitochondrial distribution and morphology protein 12 (MDM12, Q92328); Cardiolipin synthase (CMP-forming) (CRD1, Q07560); lipase Cldp1 (CENPK1137D_3078, N1P9W4); transacylase Taz1p (CENPK1137D_1833, N1NWI7)

## Metabolites
(2E)-Hexadecenoyl-CoA; 1-MLCL(0:0/16:0/16:0/16:0); 1-palmitoylglycerol 3-phosphate; 2-MLCL(16:0/16:0/16:0/0:0); CDP-DG(14:1(9Z)/16:1(9Z)); CDP-DG(20:1(13Z)/20:1(11Z)); CL(14:1(9Z)/16:1(9Z)/20:1(13Z)/20:1(11Z)); Coenzyme A; Cytidine monophosphate; Cytidine triphosphate; Glycerol 3-phosphate; Glycerone phosphate; Hydrogen Ion; NADP; NADPH; PA(14:1(9Z)/16:1(9Z)); PG(14:1(9Z)/16:1(9Z)); PGP(14:1(9Z)/16:1(9Z)); Palmityl-CoA; Phosphate; Pyrophosphate; Water

## Description
The biosynthesis of cardiolipin (CL) begins in the endoplasmic reticulum. Glycerone phosphate interacts with an NADPH resulting in the release of NADP and glycerol 3-phosphate. Glycerol 3-phosphate reacts with glycerol-3-phosphate O-acyltransferase resulting in the release of 1-acyl-sn-glycerol 3-phosphate (lysophosphatidic acid or LysoPA). The resulting compound reacts with an acyl-CoA via lysophosphatidate acyltransferase, resulting in the release of a phosphatidic acid (PA or 1,2-diacyl-sn-glycerol 3-phosphate). Phosphatidic acid is transported to the mitochondrial outer membrane. Once in, it gets transported into the mitochondrial inner membrane. The phosphatidic acid reacts with cytidine triphosphate through a phosphatidate cytidyltransferase resulting in the release of a CDP-diacylglycerol (CDP-DG). The resulting compound reacts with a glycerol 3-phosphate through a CDP-diacylglycerol-glycerol-3-phosphate 3-phosphatidyltransferase resulting in the release of cytidine monophosphate and phosphatidylglycerophosphate (PGP). PGP reacts with phosphatidylglycerophosphatase GEP4 resulting in the release of phosphatidylglycerol (PG). PG reacts with a CDP-DG through a cardiolipin synthase resulting in the release of CL and cytidine monophosphate. Cardiolipin remodelling begins with the removal of an acyl chain to form 1-monolysocardiolipin (1-MLCL) via the lipase Cld1p. This is followed by the enzyme Taz1p transferring an acyl chain from a phospholipid (e.g. phosphatidylcholine) to reform cardiolipin.

## References
PMID 8196651, PMID 7961476, PMID 15210723, PMID 7476212, PMID 8789261, PMID 9169874, PMID 11544256, PMID 8196765, PMID 24374639, PMID 7608137, PMID 1332308, PMID 8972579, PMID 8203164

Pathway: Cardiolipin Biosynthesis CL(14:1(9Z)/16:1(9Z)/20:1(13Z)/20:1(11Z)) (SMP0010404, PW011262)